One subsystem of Path2Models BMID000000141241, a genome-scale metabolic model of Deinococcus radiodurans (strain ATCC 13939 / DSM 20539 / JCM 16871 / LMG 4051 / NBRC 15346 / NCIMB 9279 / R1 / VKM B-1422): 18 reactions and 25 genes.
The model assigns no subsystems; reactions are grouped by the KEGG pathway of their KEGG reaction, so a group may be only a fragment of its pathway. Arrows are two-way because the pipeline did not curate directions.

reaction | equation | compartment | EC | gene rule | PMID
ATP:L-aspartate 4-phosphotransferase | ATP + L-aspartate(1-) ⇌ 4-phosphonato-L-aspartic acid(2-) + ADP | intracellular | 2.7.2.4 | DR_1365 or MetaCyc_GH46_1394_MONOMER | -
L-Aspartate-4-semialdehyde:NADP+ oxidoreductase (phosphorylating) | H(+) + 4-phosphonato-L-aspartic acid(2-) + NADPH ⇌ L-aspartate 4-semialdehyde + NADP(+) + phosphate | intracellular | 1.2.1.11 | DR_2008 or MetaCyc_GH46_2042_MONOMER | -
L-Homoserine:NAD+ oxidoreductase | H(+) + NADH(2-) + L-aspartate 4-semialdehyde ⇌ L-homoserine zwitterion + NAD(+) | intracellular | 1.1.1.3 | DR_1278 | -
L-homoserine:NADP+ oxidoreductase | H(+) + L-aspartate 4-semialdehyde + NADPH ⇌ L-homoserine zwitterion + NADP(+) | intracellular | 1.1.1.3 | DR_1278 or MetaCyc_GH46_1307_MONOMER | -
LysW-gamma-L-alpha-aminoadipate 6-semialdehyde:NADP+ 6-oxidoreductase (phosphorylating) | H(+) + LysW-gamma-L-alpha-aminoadipyl 6-phosphate + NADPH ⇌ 2 H(+) + LysW-gamma-L-alpha-aminoadipate 6-semialdehyde + NADP(+) + phosphate | intracellular | 1.2.1.- | DR_0963 | -
LysW-gamma-L-lysine:2-oxoglutarate 6-aminotransferase | H(+) + LysW-gamma-L-lysine + 2-oxoglutarate ⇌ LysW-gamma-L-alpha-aminoadipate 6-semialdehyde + L-glutamate | intracellular | 2.6.1.- | DR_0794 | -
N-Succinyl-L-2,6-diaminoheptanedioate:2-oxoglutarate amino-transferase | L-2-succinylamino-6-oxoheptanedioate(3-) + L-glutamate ⇌ N-(3-carboxylatopropionyl)-LL-2,6-diaminopimelate(2-) + 2-oxoglutarate | intracellular | 2.6.1.17 | DR_0671 | -
L-2-aminoadipate:2-oxoglutarate aminotransferase | 2-oxoglutarate + L-2-aminoadipate ⇌ 2-oxoadipate(2-) + L-glutamate | intracellular | 2.6.1.39 | DR_1588 | -
(1R,2S)-1-hydroxybutane-1,2,4-tricarboxylate:NAD+ oxidoreductase (decarboxylating) | NAD(+) + (1R,2S)-homoisocitrate ⇌ NADH(2-) + CO(2) + 2-oxoadipate(2-) | intracellular | 1.1.1.286, 1.1.1.87 | DR_1674 | -
meso-2,6-diaminoheptanedioate carboxy-lyase (L-lysine-forming) | H(+) + meso-2,6-diaminopimelic acid dizwitterion ⇌ CO(2) + L-lysinium(1+) | intracellular | 4.1.1.20 | DR_1758 or MetaCyc_GH46_1790_MONOMER | -
LysW-gamma-L-lysine carboxypeptidase | H(+) + LysW-gamma-L-lysine + H2O ⇌ alpha-Aminoadipate carrier protein LysW + L-lysinium(1+) | intracellular | - | DR_1413 | -
LysW:L-2-aminoadipate ligase (ADP-forming) | alpha-Aminoadipate carrier protein LysW + L-2-aminoadipate + ATP ⇌ LysW-gamma-L-alpha-aminoadipate + ADP + phosphate | intracellular | 6.3.2.- | DR_2194 | -
ATP:LysW-gamma-L-alpha-aminoadipate 6-phosphotransferase | H(+) + LysW-gamma-L-alpha-aminoadipate + ATP ⇌ LysW-gamma-L-alpha-aminoadipyl 6-phosphate + ADP | intracellular | 2.7.2.- | DR_1420 | -
acetyl-CoA:2-oxoglutarate C-acetyltransferase (thioester-hydrolysing, carboxymethyl forming) | H2O + 2-oxoglutarate + acetyl-CoA(4-) ⇌ H(+) + (2R)-homocitrate + CoA | intracellular | 2.3.3.14, 4.1.3.21 | DR_1238 or MetaCyc_GH46_1265_MONOMER | -
2-Hydroxybutane-1,2,4-tricarboxylate hydro-lyase | H2O + but-1-ene-1,2,4-tricarboxylate ⇌ (2R)-homocitrate | intracellular | 4.2.1.114, 4.2.1.36, 4.2.1.79 | DR_1610 or DR_1614 or DR_1720 | -
UDP-N-acetylmuramoyl-L-alanyl-D-glutamyl-meso-2,6-diaminoheptanedioate:D-alanyl-D-alanine ligase(ADP-forming) | H(+) + UDP-N-acetylmuramoyl-L-alanyl-D-glutamyl-6-carboxy-L-lysyl-D-alanyl-D-alanine + ADP + phosphate ⇌ UDP-N-acetylmuramoyl-L-alanyl-D-gamma-glutamyl-meso-2,6-diaminoheptanedioate(4-) + ATP + D-alanyl-D-alanine | intracellular | 6.3.2.10, 6.3.2.15 | DR_0768 or MetaCyc_GH46_790_MONOMER | -
UDP-N-acetylmuramoyl-L-alanyl-D-glutamate:(L)-meso-2,6-diaminoheptanedioate gamma-ligase (ADP-forming) | H(+) + UDP-N-acetylmuramoyl-L-alanyl-D-gamma-glutamyl-meso-2,6-diaminoheptanedioate(4-) + ADP + phosphate ⇌ ATP + meso-2,6-diaminopimelic acid dizwitterion + UDP-N-acetylmuramoyl-L-alanyl-D-glutamate(4-) | intracellular | 6.3.2.13 | DR_0297 or MetaCyc_GH46_307_MONOMER | -
Homoisocitrate hydro-lyase | H2O + but-1-ene-1,2,4-tricarboxylate ⇌ (1R,2S)-homoisocitrate | intracellular | 4.2.1.114, 4.2.1.36 | DR_1610 or DR_1614 | -

Genes: DR_1365, MetaCyc_GH46_1394_MONOMER, DR_2008, MetaCyc_GH46_2042_MONOMER, DR_1278, MetaCyc_GH46_1307_MONOMER, DR_1413, DR_0794, DR_0963, DR_1420, DR_2194, DR_0768, MetaCyc_GH46_790_MONOMER, DR_0671, DR_1758, MetaCyc_GH46_1790_MONOMER, DR_1588, DR_1674, DR_1610, DR_1614, DR_1238, MetaCyc_GH46_1265_MONOMER, DR_0297, MetaCyc_GH46_307_MONOMER, DR_1720

Subsystem: Lysine biosynthesis